AGORA 1.03 Prevotella denticola DSM20614: NAD metabolism
Organism: Prevotella denticola DSM20614
19 reactions and 15 genes.

- L-aspartate(1-) + H2O + O2 -> Hydrogen peroxide + Ammonium + Oxaloacetate in the cytosol. L-aspartate oxidase (EC 1.4.3.16, 1.4.3.2), encoded by g.207238.CDS.603.
- L-aspartate(1-) + Fumarate -> H+ + Iminoaspartate + Succinate in the cytosol. L-aspartate oxidase (EC 1.5.99), no gene assigned.
- Dihydroxyacetone phosphate + Iminoaspartate -> 2 H2O + phosphate + quinolinate(2-) in the cytosol. quinolinate synthase (EC 2.5.1.72), encoded by g.207238.CDS.792.
- 2 H+ + 5-Phospho-alpha-D-ribose 1-diphosphate + quinolinate(2-) -> CO2 + Nicotinate D-ribonucleotide + Diphosphate in the cytosol. Nicotinate-Nucleotide Diphosphorylase (Carboxylating) (EC 2.4.2.19), encoded by g.207238.CDS.866 or g.207238.CDS.1891.
- ATP + H+ + Nicotinate D-ribonucleotide -> Deamino-NAD+ + Diphosphate in the cytosol. Nicotinate-Nucleotide Adenylyltransferase (EC 2.7.7.1, 2.7.7.18), encoded by g.207238.CDS.2518 or g.207238.CDS.2518.
- ATP + Deamino-NAD+ + Ammonium -> AMP + H+ + NAD+ + Diphosphate in the cytosol. NAD synthase (nh3) (EC 6.3.1.5, 6.3.5.1), encoded by g.207238.CDS.2425.
- ATP + Deamino-NAD+ + L-glutamine + H2O -> AMP + L-glutamate(1-) + H+ + NAD+ + Diphosphate in the cytosol. NAD Synthase (Glutamine-Hydrolysing) (EC 6.3.5.1), encoded by g.207238.CDS.2425.
- 5,6-Dimethylbenzimidazole + Nicotinate D-ribonucleotide -> N1-(5-Phospho-alpha-D-ribosyl)-5,6-dimethylbenzimidazole + H+ + Nicotinate in the cytosol. Nicotinate-nucleotide dimethylbenzimidazole phosphoribosyltransferase (EC 2.4.2.21), encoded by unknown gene.
- H+ + Nicotinate + 5-Phospho-alpha-D-ribose 1-diphosphate -> Nicotinate D-ribonucleotide + Diphosphate in the cytosol. NAPRTase (EC 2.4.2.11), encoded by g.207238.CDS.1128.
- H2O + Nicotinate D-ribonucleotide -> Nicotinate D-ribonucleoside + phosphate in the cytosol. Nicotinate D-Ribonucleotide Phosphohydrolase (EC 3.1.3.-, 3.1.3.5), encoded by g.207238.CDS.334 or g.207238.CDS.2229 or g.207238.CDS.420.
- H+ + Nicotinate + alpha-D-Ribose 1-phosphate <-> Nicotinate D-ribonucleoside + phosphate in the cytosol. nucleotide phosphatase (EC 2.4.2.1), encoded by g.207238.CDS.1501 or g.207238.CDS.396.
- L-aspartate(1-) + O2 -> Hydrogen peroxide + H+ + Iminoaspartate in the cytosol. L-aspartate oxidase (EC 1.4.3.16), encoded by g.207238.CDS.603.
- ATP + NAD+ -> ADP + H+ + NADP+ in the cytosol. NAD Kinase (EC 2.7.1.23), encoded by g.207238.CDS.882.
- dTTP + NAD+ -> dTDP + H+ + NADP+ in the cytosol. NAD kinase (dTTP) (EC 2.7.1.23), encoded by g.207238.CDS.882.
- H2O + NAD+ -> ADPribose + H+ + Nicotinamide in the cytosol. NAD Nucleosidase (EC 3.2.2.5, 3.2.2.6, 3.5.1.-), no gene assigned.
- H2O + Nicotinamide -> Nicotinate + Ammonium in the cytosol. nicotinamidase (EC 3.5.1.19), encoded by g.207238.CDS.1495.
- phosphate + N-Ribosylnicotinamide <-> H+ + Nicotinamide + alpha-D-Ribose 1-phosphate in the cytosol. Purine-Nucleoside Phosphorylase (EC 2.4.2, 2.4.2.1), encoded by g.207238.CDS.396 or g.207238.CDS.1501.
- ATP + H+ + NMN -> NAD+ + Diphosphate in the cytosol. nicotinamide-nucleotide adenylyltransferase (EC 2.7.7.1, 2.7.7.18), encoded by g.207238.CDS.2518.
- ADP + H+ + NMN -> ATP + N-Ribosylnicotinamide in the cytosol. NMN phosphatase, encoded by g.207238.CDS.1759.